bja00350 in an organism or community that the file does not name
Subsystem of noduleModel (diCenzo-Lab/011_2023_Soybean_FBA), a genome-scale metabolic model of an organism or community that the file does not name. It holds 19 reactions and 15 genes.
The model file names no subsystems; reactions are grouped by the subsystem or pathway that their identifiers have in BiGG, VMH, KEGG or MetaCyc, so a group may be only a fragment of its pathway.

1. Bacteroid_HPPDO1
   Bacteroid_2h34hppr + Bacteroid_o2 => Bacteroid_co2 + Bacteroid_hgentis  (cytosol)
   Genes: Bacteroid_bll0339 or Bacteroid_bll1053

2. Bacteroid_GAS
   Bacteroid_hgentis + Bacteroid_nadph + Bacteroid_o2 => Bacteroid_co2 + Bacteroid_gentisald + Bacteroid_h2o + Bacteroid_h + Bacteroid_nadp  (cytosol)

3. Bacteroid_GAOR
   Bacteroid_gentisald + Bacteroid_h2o + Bacteroid_nad => Bacteroid_25dhb + 2 Bacteroid_h + Bacteroid_nadh  (cytosol)

4. Bacteroid_DHBOOR
   Bacteroid_25dhb + Bacteroid_o2 => Bacteroid_h + Bacteroid_malepyr  (cytosol)
   Genes: Bacteroid_blr0110 or Bacteroid_blr3412

5. Bacteroid_3HPAOX
   Bacteroid_3hoxpac + Bacteroid_h + Bacteroid_nadh + Bacteroid_o2 => Bacteroid_34dhpha + Bacteroid_h2o + Bacteroid_nad  (cytosol)
   Genes: Bacteroid_blr7290

6. Bacteroid_HMPCCDO
   Bacteroid_34dhpha + Bacteroid_o2 <=> Bacteroid_2h5cmmusa + 2 Bacteroid_h  (cytosol)

7. Bacteroid_5CM2HMSDH
   Bacteroid_2h5cmmusa + Bacteroid_h2o + Bacteroid_nad => Bacteroid_5cm2hmu + 2 Bacteroid_h + Bacteroid_nadh  (cytosol)
   Genes: Bacteroid_bll2968

8. Bacteroid_5C2HI
   Bacteroid_5cm2hmu + Bacteroid_h => Bacteroid_5c2o3ed  (cytosol)
   Genes: Bacteroid_bll2969

9. Bacteroid_OTCL
   Bacteroid_5c2o3ed => Bacteroid_2hh24dd + Bacteroid_co2  (cytosol)

10. Bacteroid_HDEH
   Bacteroid_2hh24dd + Bacteroid_h2o <=> Bacteroid_24dhhed  (cytosol)
   Genes: Bacteroid_bll2970 or Bacteroid_blr1240

11. Bacteroid_DHEDAA
   Bacteroid_24dhhed + Bacteroid_h => Bacteroid_pyr + Bacteroid_sucsal  (cytosol)
   Genes: Bacteroid_blr2973 or Bacteroid_blr5703

12. Bacteroid_OEHDA
   Bacteroid_2oh3d <=> Bacteroid_2hh24dd + Bacteroid_h  (cytosol)

13. Bacteroid_4HPHAC3MO
   Bacteroid_4hphac + Bacteroid_h + Bacteroid_nadh + Bacteroid_o2 => Bacteroid_34dhpha + Bacteroid_h2o + Bacteroid_nad  (cytosol)
   Genes: Bacteroid_blr7290

14. Bacteroid_FPFH
   Bacteroid_fumpyr + Bacteroid_h2o => Bacteroid_fum + Bacteroid_h + Bacteroid_pyr  (cytosol)
   Genes: Bacteroid_blr5933

15. Bacteroid_FUMACA
   Bacteroid_4fumacac + Bacteroid_h2o => Bacteroid_acac + Bacteroid_fum + Bacteroid_h  (cytosol)
   Genes: Bacteroid_bll0342

16. Bacteroid_OHEDH
   Bacteroid_2oh3d + Bacteroid_h2o => Bacteroid_24dhhed + Bacteroid_h  (cytosol)
   Genes: Bacteroid_bll2970 or Bacteroid_blr1240

17. Bacteroid_MPI
   Bacteroid_malepyr => Bacteroid_fumpyr  (cytosol)
   Genes: Bacteroid_bll0109

18. Bacteroid_HGENDO
   Bacteroid_hgentis + Bacteroid_o2 => Bacteroid_4mlacac + Bacteroid_h  (cytosol)
   Genes: Bacteroid_bll0343

19. Bacteroid_MLACI
   Bacteroid_4mlacac <=> Bacteroid_4fumacac  (cytosol)